AGORA 1.03 Lactobacillus rhamnosus GG, ATCC 53103: Lysine metabolism
Organism: Lactobacillus rhamnosus GG, ATCC 53103
7 reactions and 8 genes.

reaction | equation | compartment | EC | gene rule | PMID
ACEDIPIT: Acetyl-L,L-diaminopimelate aminotransferase | 2-Oxoglutarate + N6-Acetyl-LL-2,6-diaminoheptanedioate ⇌ N Acetyl L 2 amino 6 oxopimelate + L-glutamate(1-) | cytosol | - | 568703.33.peg.2178 or 568703.33.peg.826 | -
DAPDAi: N-acetyl-L,L-diaminopimelate deacetylase irreversible | Water + N6-Acetyl-LL-2,6-diaminoheptanedioate → LL-2,6-Diaminoheptanedioate + acetate | cytosol | - | 568703.33.peg.114 | -
DAPE: diaminopimelate epimerase | LL-2,6-Diaminoheptanedioate ⇌ meso-2,6-Diaminoheptanedioate | cytosol | 5.1.1.7 | 568703.33.peg.119 | -
DAPDC: diaminopimelate decarboxylase | meso-2,6-Diaminoheptanedioate + proton → carbon dioxide + L-lysinium(1+) | cytosol | 4.1.1.20 | 568703.33.peg.116 | -
DHDPS: dihydrodipicolinate synthase | L-Aspartate 4-semialdehyde + pyruvate → 2,3-Dihydrodipicolinate + 2 Water + proton | cytosol | - | 568703.33.peg.113 or 568703.33.peg.2909 | -
DHDPRy: dihydrodipicolinate reductase (NADPH) | 2,3-Dihydrodipicolinate + proton + Nicotinamide adenine dinucleotide phosphate - reduced → Nicotinamide adenine dinucleotide phosphate + 2,3,4,5-Tetrahydrodipicolinate | cytosol | 1.3.1.26 | 568703.33.peg.112 | -
L2A6ODs: L-2-Amino-6-oxopimelate conversion to 2,3,4,5-Tetrahydrodipicolinate (spontaneous) | L-2-Amino-6-oxopimelate → Water + proton + 2,3,4,5-Tetrahydrodipicolinate | cytosol | - | - | -

Genes: 568703.33.peg.2178, 568703.33.peg.826, 568703.33.peg.114, 568703.33.peg.116, 568703.33.peg.119, 568703.33.peg.112, 568703.33.peg.113, 568703.33.peg.2909